Propanoate metabolism in Corynebacterium glutamicum ATCC 13032
Subsystem of Corynebacterium glutamicum ATCC 13032 (ModelSEED/ProjectNotebooks), a genome-scale metabolic model of Corynebacterium glutamicum ATCC 13032. It holds 6 reactions and 10 genes.
The model file names no subsystems; reactions are grouped by the subsystem or pathway that their identifiers have in BiGG, VMH, KEGG or MetaCyc, so a group may be only a fragment of its pathway.

reaction | equation | compartment | EC | gene rule | PMID
ATP:acetate phosphotransferase | ATP + Propionate + H+ <=> ADP + Propionyl phosphate | cytosol | 2.7.2.1, 2.7.2.15 | peg_1771 | -
acetyl-CoA:phosphate acetyltransferase | Propionyl-CoA + Phosphate + H+ <=> CoA + Propionyl phosphate | cytosol | 2.3.1.-, 2.3.1.222, 2.3.1.8 | peg_1772 | -
(2S,3R)-3-Hydroxybutane-1,2,3-tricarboxylate hydro-lyase | Methylisocitrate <=> cis-2-Methylaconitate + H2O | cytosol | 4.2.1.99 | peg_1939 | -
2-Hydroxybutane-1,2,3-tricarboxylate hydro-lyase | 2-Methylcitrate <=> cis-2-Methylaconitate + H2O | cytosol | 4.2.1.79 | peg_307 or peg_776 or peg_777 | -
2-Methylcitrate oxaloacetate-lyase | Oxaloacetate + Propionyl-CoA + H2O => 2-Methylcitrate + H+ + CoA | cytosol | 2.3.3.5, 4.1.3.31 | peg_309 or peg_779 | -
(2S,3R)-3-Hydroxybutane-1,2,3-tricarboxylate pyruvate-lyase | Methylisocitrate <=> Succinate + Pyruvate | cytosol | 4.1.3.30 | peg_778 or peg_308 | -

Genes: peg_1771, peg_1939, peg_307, peg_776, peg_777, peg_1772, peg_309, peg_779, peg_778, peg_308